# Tryptophan metabolism - Mycoplasmopsis californica HAZ160_1
KEGG pathway mcm00380
Organism: Mycoplasmopsis californica HAZ160_1 (Prokaryotes > Bacteria > Mycoplasmatota > Mycoplasmopsis)
Genes are placed on KEGG's reference pathway by orthology. The organism may not use every step.
Only part of this genome's gene assignments is listed here.
Class: Metabolism > Amino acid metabolism

Reactions
- Indole-3-acetaldehyde => Indole-3-acetate. Indole-3-acetaldehyde + NAD+ + H2O <=> Indole-3-acetate + NADH + H+ (R02678, EC 1.2.1.3). Catalysed by aldehyde dehydrogenase (NAD+): aldH (MCAL160_0072).
- 2-Oxoadipate => Glutaryl-CoA. 2-Oxoadipate + CoA + NAD+ <=> Glutaryl-CoA + CO2 + NADH + H+ (R01933, EC 1.2.1.-). Catalysed by dihydrolipoyl dehydrogenase: lpd (MCAL160_0691), lpd (MCAL160_1028).
- 5-Hydroxyindoleacetaldehyde => 5-Hydroxyindoleacetate. 5-Hydroxyindoleacetaldehyde + NAD+ + H2O <=> 5-Hydroxyindoleacetate + H+ + NADH (R04903, EC 1.2.1.3). Catalysed by aldehyde dehydrogenase (NAD+): aldH.
